Folate transport and metabolism - Pseudomonas brassicacearum DF41
KEGG pathway pbc04981
Organism: Pseudomonas brassicacearum DF41 (Prokaryotes > Bacteria > other Gammaproteobacteria > Pseudomonas)
Projected from a reference pathway through KEGG orthologs, so not all of it need apply to this organism.
Class: Organismal Systems > Digestive system

Genes:
  CD58_28390: 5-formyltetrahydrofolate cyclo-ligase [K01934; EC 6.3.3.2]
  CD58_28145: diacylglycerol kinase [K00287; EC 1.5.1.3]
  glyA (CD58_25565): serine hydroxymethyltransferase [K00600; EC 2.1.2.1]
  glyA (CD58_27370): serine hydroxymethyltransferase [K00600; EC 2.1.2.1]
  thyA (CD58_01100): thymidylate synthase [K00560; EC 2.1.1.45]
  CD58_19635: methionine synthase [K00548; EC 2.1.1.13]
